One subsystem of KBase model GCF_001458475.1, a genome-scale metabolic model of Kingella kingae: 8 reactions and 8 genes.
The model file names no subsystems; reactions are grouped by the subsystem or pathway that their identifiers have in BiGG, VMH, KEGG or MetaCyc, so a group may be only a fragment of its pathway.

- Phosphate + Oxaloacetate + H+ <-> H2O + CO2 + Phosphoenolpyruvate in the cytosol. phosphate:oxaloacetate carboxy-lyase (adding phosphate;phosphoenolpyruvate-forming) (EC 4.1.1.31), encoded by KKKWG1_RS10175.
- 2 Cytochrome c3+ + L-Lactate <-> Pyruvate + 2 H+ + 2 Cytochrome c2+ in the cytosol. (S)-Lactate:ferricytochrome-c 2-oxidoreductase (EC 1.1.2.3), encoded by KKKWG1_RS01415 and KKKWG1_RS09980.
- 2 Cytochrome c3+ + D-Lactate <-> Pyruvate + 2 H+ + 2 Cytochrome c2+ in the cytosol. (R)-Lactate:ferricytochrome-c 2-oxidoreductase (EC 1.1.2.4), encoded by KKKWG1_RS07605.
- H2O + ATP + Pyruvate -> Phosphate + AMP + Phosphoenolpyruvate + 3 H+ in the cytosol. ATP:pyruvate,water phosphotransferase (EC 2.7.9.2), encoded by KKKWG1_RS03125.
- NAD + D-Lactate <-> NADH + Pyruvate + H+ in the cytosol. (R)-Lactate:NAD+ oxidoreductase (EC 1.1.1.28), encoded by KKKWG1_RS07605.
- NADP + L-Malate -> NADPH + CO2 + Pyruvate in the cytosol. (S)-Malate:NADP+ oxidoreductase(oxaloacetate-decarboxylating) (EC 1.1.1.40), encoded by KKKWG1_RS06630.
- H2O + (R)-S-Lactoylglutathione -> GSH + H+ + D-Lactate in the cytosol. (R)-S-Lactoylglutathione hydrolase (EC 3.1.2.6), encoded by KKKWG1_RS05265.
- (R)-S-Lactoylglutathione <-> GSH + 2-Oxopropanal in the cytosol. (R)-S-Lactoylglutathione methylglyoxal-lyase (isomerizing) (EC 4.4.1.5), encoded by KKKWG1_RS10100.

Subsystem: Pyruvate metabolism